Inorganic Ion Transport and Metabolism in Bdellovibrio bacteriovorus W
Subsystem of KBase model GCF_000525675.1, a genome-scale metabolic model of Bdellovibrio bacteriovorus W. It holds 7 reactions and 9 genes.
The model file names no subsystems; reactions are grouped by the subsystem or pathway that their identifiers have in BiGG, VMH, KEGG or MetaCyc, so a group may be only a fragment of its pathway.

1. Cadmium-translocating P-type ATPase, EC 3.6.3.3, 3.6.3.46, 3.A.3.-.-
   H2O [cytosol] + ATP [cytosol] + Cd2+ [cytosol] => ADP [cytosol] + Phosphate [cytosol] + H+ [cytosol] + Cd2+ [extracellular space]
   Genes: BDW_RS10250 and BDW_RS10145

2. iron (II) transport via ABC system
   H2O [cytosol] + ATP [cytosol] + Fe2+ [extracellular space] => ADP [cytosol] + Phosphate [cytosol] + H+ [cytosol] + Fe2+ [cytosol]
   Genes: BDW_RS07985

3. phosphate-transporting ATPase, EC 3.6.3.27, 3.A.1.7.-, 7.3.2.1
   H2O [cytosol] + ATP [cytosol] + Phosphate [extracellular space] <=> ADP [cytosol] + 2 Phosphate [cytosol] + H+ [cytosol]
   Genes: BDW_RS05765 and BDW_RS05760 and BDW_RS05770 and BDW_RS05755

4. zinc transport via ABC system, EC 3.A.1.15.-, 7.2.2.s
   H2O [cytosol] + ATP [cytosol] + Zn2+ [extracellular space] => ADP [cytosol] + Phosphate [cytosol] + Zn2+ [cytosol] + H+ [cytosol]
   Genes: BDW_RS12260 and BDW_RS12255

5. ATP phosphohydrolase (ferric-ion-transporting), EC 3.6.3.30, 7.2.2.e
   H2O [cytosol] + ATP [cytosol] + fe3 [extracellular space] => ADP [cytosol] + Phosphate [cytosol] + H+ [cytosol] + fe3 [cytosol]

6. Mercury (Hg+2) ABC transporter
   H2O [cytosol] + ATP [cytosol] + Hg2+ [cytosol] => ADP [cytosol] + Phosphate [cytosol] + H+ [cytosol] + Hg2+ [extracellular space]
   Genes: BDW_RS10250 and BDW_RS10145

7. Hydrogen sulfide oxidation
   Sulfate + H+ => 2 O2 + H2S  (cytosol)